Glycolysis/Gluconeogenesis in Escherichia coli str. K-12 substr. MG1655
Subsystem of fluxes_TFA_aerobic (danielpgp1012/Systems-Biology), a genome-scale metabolic model of Escherichia coli str. K-12 substr. MG1655. It holds 20 reactions and 32 genes.

- D-Glycerate 2-phosphate ⇌ H2O + Phosphoenolpyruvate in the cytosol. Enolase (EC 4.2.1.11), encoded by eno.
- ADP + Phosphoenolpyruvate → ATP + Pyruvate in the cytosol. Pyruvate kinase (EC 2.7.1.40), encoded by pykA or pykF.
- CoA + NAD+ + Pyruvate → Acetyl-CoA + CO2 + NADH in the cytosol. Pyruvate dehydrogenase (EC 1.2.1, 1.2.1.51, 1.2.4.1), encoded by aceE and aceF and lpd.
- ATP + H2O + Pyruvate → AMP + H+ + Phosphoenolpyruvate + Phosphate in the cytosol. Phosphoenolpyruvate synthase (EC 2.7.9.2), encoded by ppsA.
- D-Glycerate 2-phosphate ⇌ 3-Phospho-D-glycerate in the cytosol. Phosphoglycerate mutase (EC 5.4.2.1, 5.4.2.11, 5.4.2.12), encoded by gpmM or ytjC or gpmA.
- 3-Phospho-D-glycerate + ATP + H+ ⇌ 3-Phospho-D-glyceroyl phosphate + ADP in the cytosol. Phosphoglycerate kinase (EC 2.7.2.3), encoded by pgk.
- Glyceraldehyde 3-phosphate + NAD+ + Phosphate ⇌ 3-Phospho-D-glyceroyl phosphate + NADH in the cytosol. Glyceraldehyde-3-phosphate dehydrogenase (EC 1.2.1.12, 1.2.1.59), encoded by gapA.
- D-Fructose 6-phosphate ⇌ Dihydroxyacetone + Glyceraldehyde 3-phosphate in the cytosol. Fructose 6-phosphate aldolase (EC 4.1.2), encoded by fsaA or fsaB.
- D-Fructose 1,6-bisphosphate ⇌ Dihydroxyacetone phosphate + Glyceraldehyde 3-phosphate in the cytosol. Fructose-bisphosphate aldolase (EC 4.1.2.13), encoded by fbaB or ydjI or fbaA.
- Dihydroxyacetone phosphate ⇌ Glyceraldehyde 3-phosphate in the cytosol. Triose-phosphate isomerase (EC 5.3.1.1), encoded by tpiA.
- D-Fructose 1,6-bisphosphate + H2O → D-Fructose 6-phosphate + H+ + Phosphate in the cytosol. Fructose-bisphosphatase (EC 3.1.3.11), encoded by glpX or fbp or yggF.
- ATP + D-Fructose 6-phosphate → ADP + D-Fructose 1,6-bisphosphate in the cytosol. Phosphofructokinase (EC 2.7.1.11), encoded by pfkA or pfkB.
- D-Glucose 6-phosphate ⇌ D-Fructose 6-phosphate in the cytosol. Glucose-6-phosphate isomerase (EC 5.3.1.9), encoded by pgi.
- D-Glucose 6-phosphate + H2O → D-Glucose + H+ + Phosphate in the cytosol. Glucose-6-phosphate phosphatase (EC 3.1.3.58, 3.1.3.9), encoded by ybiV.
- ATP + D-Glucose → ADP + D-Glucose 6-phosphate in the cytosol. Hexokinase (D-glucose:ATP) (EC 2.7.1.1, 2.7.1.2), encoded by glk.
- Glycogen C6H10O5 → branching glycogen in the cytosol. 1,4-alpha-glucan branching enzyme (glycogen -> bglycogen) (EC 2.4.1.18), encoded by glgB.
- branching glycogen → Glycogen C6H10O5 in the cytosol. Glycogen debranching enzyme (bglycogen -> glycogen) (EC 2.4.1.18), encoded by glgX.
- Glycogen C6H10O5 + H+ + Phosphate → D-Glucose 1-phosphate + glycogen(n-1) in the cytosol. Glycogen phosphorylase, encoded by glgP or malP.
- ATP + D-Glucose 1-phosphate → ADPglucose + Diphosphate in the cytosol. Glucose-1-phosphate adenylyltransferase (EC 2.7.7.27), encoded by glgC.
- ADPglucose + glycogen(n-1) → ADP + Glycogen C6H10O5 in the cytosol. Glycogen synthase (ADPGlc) (EC 2.4.1.21), encoded by glgA.

Genes: eno, fsaA, fsaB, fbaB, ydjI, fbaA, glpX, fbp, yggF, ybiV, gapA, glgB, glgP, malP, glgA, glgX, glgC, glk, aceE, aceF, lpd, pfkA, pfkB, pgi, pgk, gpmM, ytjC, gpmA, ppsA, pykA, pykF, tpiA